One subsystem of Magnetospirillum magneticum AMB-1 (ModelSEED/ProjectNotebooks), a genome-scale metabolic model of Paramagnetospirillum magneticum: 48 reactions and 34 genes.
The model file names no subsystems; reactions are grouped by the subsystem or pathway that their identifiers have in BiGG, VMH, KEGG or MetaCyc, so a group may be only a fragment of its pathway.

1. GMP:pyrophosphate phosphoribosyltransferase, EC 2.4.2.22, 2.4.2.7, 2.4.2.8
   Guanine + PRPP => GMP + PPi  (cytosol)
   Genes: peg_3867

2. Guanosine 5'-monophosphate phosphohydrolase, EC 3.1.3.5
   H2O + GMP => Phosphate + H+ + Guanosine  (cytosol)
   Genes: peg_3247

3. ATP:(d)GMP phosphotransferase, EC 2.7.4.8
   GMP + ATP <=> ADP + GDP  (cytosol)
   Genes: peg_703

4. 5-Phosphoribosylamine:pyrophosphate phosphoribosyltransferase, EC 2.4.2.14
   H2O + L-Glutamine + PRPP => L-Glutamate + 5-Phosphoribosylamine + PPi  (cytosol)
   Genes: peg_1827

5. 5-Phospho-D-ribosylamine:glycine ligase (ADP-forming), EC 6.3.4.13
   Glycine + ATP + 5-Phosphoribosylamine => ADP + Phosphate + H+ + GAR  (cytosol)
   Genes: peg_211

6. 10-Formyltetrahydrofolate:5'-phosphoribosylglycinamide, EC 2.1.2.2
   GAR + 10-Formyltetrahydrofolate <=> N-Formyl-GAR + Tetrahydrofolate + H+  (cytosol)
   Genes: peg_2534

7. 10-Formyltetrahydrofolate:5'-phosphoribosyl-5-amino-4-, EC 2.1.2.3
   AICAR + 10-Formyltetrahydrofolate <=> Tetrahydrofolate + FAICAR  (cytosol)
   Genes: peg_98

8. IMP 1,2-hydrolase (decyclizing), EC 2.1.2.3, 3.5.4.10
   H2O + IMP <=> FAICAR  (cytosol)
   Genes: peg_98

9. 5'-Phosphoribosylformylglycinamide:L-glutamine amido-ligase, EC 6.3.5.3
   H2O + N-Formyl-GAR + ATP + L-Glutamine => ADP + Phosphate + H+ + 5'-Phosphoribosylformylglycinamidine + L-Glutamate  (cytosol)
   Genes: peg_1373 and peg_1851 and peg_1850

10. 2-(Formamido)-N1-(5-phosphoribosyl)acetamidine cyclo-ligase, EC 6.3.3.1
   ATP + 5'-Phosphoribosylformylglycinamidine <=> ADP + Phosphate + H+ + AIR  (cytosol)
   Genes: peg_2533

11. Guanosine 5'-triphosphate pyrophosphohydrolase, EC 3.6.1.19, 3.6.1.8
   H2O + GTP => GMP + PPi  (cytosol)
   Genes: peg_2113

12. ATP:GTP 3'-pyrophosphotransferase, EC 2.7.6.5
   ATP + GTP <=> AMP + Guanosine 5'-triphosphate,3'-diphosphate  (cytosol)
   Genes: peg_1979

13. 2'-Deoxyinosine-5'-triphosphate pyrophosphohydrolase, EC 3.6.1.-, 3.6.1.19
   H2O + dITP => dIMP + PPi  (cytosol)
   Genes: peg_2113

14. ATP:nucleoside-diphosphate phosphatransferase, EC 2.7.4.6
   ATP + IDP <=> ADP + ITP  (cytosol)
   Genes: peg_3203

15. Inosine 5'-triphosphate pyrophosphohydrolase, EC 3.6.1.-, 3.6.1.19, 3.6.1.8
   H2O + ITP => IMP + PPi  (cytosol)
   Genes: peg_2113

16. Inosine 5'-monophosphate phosphohydrolase, EC 3.1.3.5, 3.1.3.99
   H2O + IMP => Phosphate + H+ + Inosine  (cytosol)
   Genes: peg_3247

17. IMP:NAD+ oxidoreductase, EC 1.1.1.205
   H2O + IMP + NAD <=> H+ + NADH + XMP  (cytosol)
   Genes: peg_816 or peg_1789 or peg_3382 or peg_539 or peg_825

18. Xanthosine-5'-phosphate:L-glutamine amido-ligase (AMP-forming), EC 6.3.5.2
   H2O + ATP + L-Glutamine + XMP => GMP + AMP + H+ + L-Glutamate + PPi  (cytosol)
   Genes: peg_690

19. Xanthosine 5'-phosphate phosphohydrolase, EC 3.1.3.5
   H2O + XMP => Phosphate + H+ + Xanthosine  (cytosol)
   Genes: peg_3247

20. IMP:L-aspartate ligase (GDP-forming), EC 6.3.4.4
   L-Aspartate + GTP + IMP => Phosphate + GDP + 2 H+ + Adenylosuccinate  (cytosol)
   Genes: peg_2861

21. N6-(1,2-Dicarboxyethyl)AMP AMP-lyase, EC 4.3.2.2
   Adenylosuccinate <=> AMP + Fumarate  (cytosol)
   Genes: peg_2733

22. 1-(5'-Phosphoribosyl)-5-amino-4-(N-succinocarboxamide)-imidazole, EC 4.3.2.2
   SAICAR <=> AICAR + Fumarate  (cytosol)
   Genes: peg_2733

23. 1-(5-Phospho-D-ribosyl)-5-amino-4-imidazolecarboxylate carboxy-lyase, EC 4.1.1.21
   H+ + 5'-Phosphoribosyl-4-carboxy-5-aminoimidazole => CO2 + AIR  (cytosol)
   Genes: peg_1932 and peg_1931

24. ADPribose ribophosphohydrolase, EC 3.6.1.-, 3.6.1.13, 3.6.1.21
   H2O + ADPribose => AMP + ribose-5-phosphate  (cytosol)
   Genes: peg_1363 or peg_1278

25. Adenosine 5'-monophosphate phosphohydrolase, EC 3.1.3.5
   H2O + AMP => Phosphate + H+ + Adenosine  (cytosol)
   Genes: peg_3247

26. ATP:adenosine 5'-phosphotransferase, EC 2.7.1.20, 2.7.1.74
   ATP + Adenosine <=> ADP + AMP  (cytosol)
   Genes: GAP

27. ATP:sulfate adenylyltransferase, EC 2.7.7.4
   ATP + H+ + Sulfate <=> APS + PPi  (cytosol)
   Genes: peg_1943 and peg_1942

28. ATP:adenylylsulfate 3'-phosphotransferase, EC 2.7.1.25
   ATP + APS <=> ADP + 3-phosphoadenylylsulfate  (cytosol)
   Genes: peg_1943

29. AMP:pyrophosphate phosphoribosyltransferase, EC 2.4.2.7, 2.4.2.8
   Adenine + PRPP => AMP + PPi  (cytosol)
   Genes: peg_2536

30. Ribonucleotide reductase: ATP, EC 1.17.4.2
   ATP + trdrd => H2O + trdox + dATP  (cytosol)
   Genes: GAP

31. ATP:nucleoside-diphosphate phosphatransferase, EC 2.7.4.6
   ATP + dADP <=> ADP + dATP  (cytosol)
   Genes: peg_3203

32. Ribonucleotide reductase: GDP, EC 1.17.4.1
   GDP + trdrd => H2O + dGDP + trdox  (cytosol)
   Genes: GAP

33. ATP:(d)GMP phosphotransferase, EC 2.7.4.12, 2.7.4.8
   dGMP + ATP <=> ADP + dGDP  (cytosol)
   Genes: peg_703

34. ATP:nucleoside-diphosphate phosphatransferase, EC 2.7.4.6
   dGDP + ATP <=> ADP + dGTP  (cytosol)
   Genes: peg_3203

35. 2'-Deoxyguanosine 5'-triphosphate pyrophosphohydrolase, EC 3.6.1.-, 3.6.1.19
   H2O + dGTP => dGMP + PPi  (cytosol)
   Genes: peg_2113

36. 2'-Deoxyguanosine 5'-monophosphate phosphohydrolase, EC 3.1.3.5
   H2O + dGMP => Phosphate + H+ + Deoxyguanosine  (cytosol)
   Genes: peg_3247

37. dGTP triphosphohydrolase, EC 3.1.5.1
   H2O + dGTP <=> Triphosphate + H+ + Deoxyguanosine  (cytosol)
   Genes: peg_2232

38. XMP:pyrophosphate phosphoribosyltransferase, EC 2.4.2.22, 2.4.2.8
   XAN + PRPP => XMP + PPi  (cytosol)
   Genes: peg_3867

39. XTP pyrophosphohydrolase, EC 3.6.1.-, 3.6.1.19, 3.6.1.66
   H2O + XTP => XMP + PPi  (cytosol)
   Genes: peg_2113

40. 2'-Deoxyadenosine 5'-monophosphate phosphohydrolase, EC 3.1.3.5
   H2O + dAMP => Phosphate + H+ + Deoxyadenosine  (cytosol)
   Genes: peg_3247

41. ATP:AMP phosphotransferase, EC 2.7.4.11, 2.7.4.3
   ATP + dAMP <=> ADP + dADP  (cytosol)
   Genes: peg_2793

42. ATP:nucleoside-diphosphate phosphatransferase, EC 2.7.4.6
   GDP + ATP <=> ADP + GTP  (cytosol)
   Genes: peg_3203

43. Guanosine-3',5'-bis(diphosphate) 3'-pyrophosphohydrolase, EC 3.1.7.2
   H2O + Guanosine 3',5'-bis(diphosphate) => GDP + PPi  (cytosol)
   Genes: peg_1979

44. 1-(5-Phosphoribosyl)-5-amino-4-carboxyimidazole:L-aspartate ligase, EC 6.3.2.6
   L-Aspartate + ATP + 5'-Phosphoribosyl-4-carboxy-5-aminoimidazole => ADP + Phosphate + 2 H+ + SAICAR  (cytosol)
   Genes: peg_1372 or peg_1788

45. ATP phosphohydrolase (protein-secreting), EC 3.6.1.15, 3.6.1.3, 3.6.1.5
   H2O + ATP => ADP + Phosphate + H+  (cytosol)
   Genes: none (spontaneous)

46. ATP:AMP phosphotransferase, EC 2.7.4.3
   AMP + ATP <=> 2 ADP  (cytosol)
   Genes: peg_2793

47. rxn04457
   5-Hydroxy-2-oxo-4-ureido-2,5-dihydro-1H-imidazole-5-carboxylate + H+ => CO2 + (R)-Allantoin  (cytosol)
   Genes: none (spontaneous)

48. rxn04456, EC 4.1.1.-
   5-Hydroxy-2-oxo-4-ureido-2,5-dihydro-1H-imidazole-5-carboxylate + H+ => CO2 + (S)(+)-Allantoin_C4H6N4O3  (cytosol)
   Genes: none (spontaneous)

Genes: peg_3247, peg_3867, peg_690, peg_1827, peg_2113, peg_1979, peg_3203, peg_2533, peg_1932, peg_1931, peg_1363, peg_1278, GAP, peg_1943, peg_1942, peg_2536, peg_2534, peg_98, peg_816, peg_1789, peg_3382, peg_539, peg_825, peg_2861, peg_1373, peg_1851, peg_1850, peg_2733, peg_703, peg_2793, peg_2232, peg_211, peg_1372, peg_1788

Subsystem: Purine metabolism